L-leucine biosynthesis in an organism or community that the file does not name
Subsystem of GCA_036503815.1 (dienerlab/2026_strain_course), a genome-scale metabolic model of an organism or community that the file does not name. It holds 11 reactions and 8 genes.

1. (2R,3S)-3-methylmalate:NAD+ oxidoreductase, EC 1.1.1.85
   NAD + D-erythro-3-Methylmalate → CO2 + NADH + 2-Oxobutyrate  (cytosol)
   Genes: AP027764_1_2078 or AP027764_1_3746

2. L-Leucine:2-oxoglutarate aminotransferase, EC 2.6.1.6, 2.6.1.42
   2-Oxoglutarate + L-Leucine ⇌ L-Glutamate + 4MOP  (cytosol)
   Genes: AP027764_1_2898 or AP027764_1_4208 or AP027764_1_4494

3. L-Valine:2-oxoglutarate aminotransferase, EC 2.6.1.6, 2.6.1.42
   2-Oxoglutarate + L-Valine ⇌ L-Glutamate + 3-Methyl-2-oxobutanoate  (cytosol)
   Genes: AP027764_1_2898 or AP027764_1_4208 or AP027764_1_4494

4. L-Isoleucine:2-oxoglutarate aminotransferase, EC 2.6.1.6, 2.6.1.42
   2-Oxoglutarate + L-Isoleucine ⇌ L-Glutamate + 3MOP  (cytosol)
   Genes: AP027764_1_2898 or AP027764_1_4208 or AP027764_1_4494

5. acetyl-CoA:3-methyl-2-oxobutanoate C-acetyltransferase (thioester-hydrolysing, carboxymethyl-forming), EC 2.3.3.13
   H2O + Acetyl-CoA + 3-Methyl-2-oxobutanoate → H+ + CoA + 2-Isopropylmalate  (cytosol)
   Genes: AP027764_1_3745

6. 2-Isopropylmalate hydro-lyase, EC 4.2.1.33
   2-Isopropylmalate ⇌ H2O + 2-Isopropylmaleate  (cytosol)
   Genes: AP027764_1_3747 and AP027764_1_3748

7. 3-Isopropylmalate hydro-lyase, EC 4.2.1.33
   3-Isopropylmalate ⇌ H2O + 2-Isopropylmaleate  (cytosol)
   Genes: AP027764_1_3747 and AP027764_1_3748

8. 3-isopropylmalate dehydratase, EC 4.2.1.33
   2-Isopropylmalate ⇌ 3-Isopropylmalate  (cytosol)
   Genes: AP027764_1_3747 and AP027764_1_3748

9. 3-Isopropylmalate:NAD+ oxidoreductase, EC 1.1.1.85
   NAD + 3-Isopropylmalate ⇌ H+ + NADH + 2-isopropyl-3-oxosuccinate  (cytosol)
   Genes: AP027764_1_2078 or AP027764_1_3746

10. 2-Oxo-4-methyl-3-carboxypentanoate decarboxylation, EC 1.1.1.85
   H+ + 2-isopropyl-3-oxosuccinate → CO2 + 4MOP  (cytosol)

11. 3-isopropylmalate dehydrogenase, EC 1.1.1.85
   NAD + 3-Isopropylmalate → CO2 + NADH + 4MOP  (cytosol)
   Genes: AP027764_1_2078 or AP027764_1_3746